draft (petemeng/metagenomics-best-practices): Murein Recycling
Organism: an organism or community that the file does not name
32 reactions and 28 genes.
The model file names no subsystems; reactions are grouped by the subsystem or pathway that their identifiers have in BiGG, VMH, KEGG or MetaCyc, so a group may be only a fragment of its pathway.

1. L-alanyl-gamma-L-glutamate peptidase (LALGP), EC 3.4.13.18
   L-alanine-L-glutamate + H2O -> L-Alanine + L-Glutamate  (cytosol)
   Genes: TRUNC_100__k141_21507_84 or TRUNC_100__k141_23338_43
   Rhea 29335, 29336; MetaNetX MNXR101011

2. Murein D,D-endopeptidase (murein3px4p) (periplasm) (MDDEP2pp)
   H2O + Two disacharide linked murein units, tripeptide crosslinked tetrapeptide (A2pm->D-ala) (middle of chain) -> Two linked disacharide tetrapeptide and tripeptide murein units (uncrosslinked, middle of chain)  (periplasm)
   Genes: TRUNC_100__k141_20443_91 or TRUNC_100__k141_3299_19 or TRUNC_100__k141_50134_93
   MetaNetX MNXR101435

3. Murein lytic transglycosylase (murein4p3p) (periplasm) (MLTGY2pp)
   Two linked disacharide tetrapeptide and tripeptide murein units (uncrosslinked, middle of chain) -> N-Acetyl-D-glucosamine(anhydrous)N-Acetylmuramyl-tripeptide + N-Acetyl-D-glucosamine(anhydrous)N-Acetylmuramyl-tetrapeptide  (periplasm)
   Genes: TRUNC_100__k141_10972_27 or TRUNC_100__k141_29181_72 or TRUNC_100__k141_33300_23 or TRUNC_100__k141_42102_2 or TRUNC_100__k141_45374_21 or TRUNC_100__k141_50134_12 or TRUNC_100__k141_52675_29
   MetaNetX MNXR143246

4. N-Acetyl-D-glucosamine(anhydrous)N-Acetylmuramyl-tripeptide amidase (periplasm) (AGM3PApp)
   N-Acetyl-D-glucosamine(anhydrous)N-Acetylmuramyl-tripeptide + H2O -> L-alanine-D-glutamate-meso-2,6-diaminoheptanedioate + N-Acetyl-D-glucosamine(anhydrous)N-Acetylmuramic acid  (periplasm)
   Genes: TRUNC_100__k141_21507_54 or TRUNC_100__k141_40894_2
   MetaNetX MNXR95543

5. Tripeptide (LalaDgluMdap) transport via ABC system (periplasm) (3PEPTabcpp)
   L-alanine-D-glutamate-meso-2,6-diaminoheptanedioate [periplasm] + ATP [cytosol] + H2O [cytosol] -> L-alanine-D-glutamate-meso-2,6-diaminoheptanedioate [cytosol] + ADP [cytosol] + H+ [cytosol] + Phosphate [cytosol]
   Genes: TRUNC_100__k141_56741_11
   MetaNetX MNXR94970

6. UDP-N-acetylmuramate:L-alanyl-gamma-D-glutamyl-meso-diaminopimelate ligase (UM3PL)
   L-alanine-D-glutamate-meso-2,6-diaminoheptanedioate + ATP + UDP-N-acetylmuramate -> ADP + H+ + Phosphate + UDP-N-acetylmuramoyl-L-alanyl-D-gamma-glutamyl-meso-2,6-diaminopimelate  (cytosol)
   Genes: TRUNC_100__k141_42102_11
   MetaNetX MNXR143440

7. GlcNAc-anhMurNAc transport in via proton symport (periplasm) (AGMt2pp)
   N-Acetyl-D-glucosamine(anhydrous)N-Acetylmuramic acid [periplasm] + H+ [periplasm] -> N-Acetyl-D-glucosamine(anhydrous)N-Acetylmuramic acid [cytosol] + H+ [cytosol]
   Genes: TRUNC_100__k141_19657_1
   MetaNetX MNXR95555

8. N-Acetyl-D-glucosamine(anhydrous)N-Acetylmuramyl beta -1,4-N-acetylglucosaminidase (AGMH)
   N-Acetyl-D-glucosamine(anhydrous)N-Acetylmuramic acid + H2O -> N-Acetyl-D-glucosamine + 1,6-anhydrous-N-Acetylmuramate  (cytosol)
   Genes: TRUNC_100__k141_21793_13 or TRUNC_100__k141_22112_47
   MetaNetX MNXR95550

9. N-acetylglucosamine kinase (ACGAMK), EC 2.7.1.59
   N-Acetyl-D-glucosamine + ATP -> N-Acetyl-D-glucosamine 6-phosphate + ADP + H+  (cytosol)
   Rhea 17417, 17418; KEGG R01201; MetaNetX MNXR95249

10. 1,6-anhydrous-N-Acetylmuramate kinase (ANHMK)
   1,6-anhydrous-N-Acetylmuramate + ATP + H2O -> N-acetylmuramate 6-phosphate + ADP + H+  (cytosol)
   Genes: TRUNC_100__k141_50134_94
   MetaNetX MNXR95840

11. GlcNAc-anhMurNAc tripeptide transport in via proton symport (periplasm) (AGM3Pt2pp)
   N-Acetyl-D-glucosamine(anhydrous)N-Acetylmuramyl-tripeptide [periplasm] + H+ [periplasm] -> N-Acetyl-D-glucosamine(anhydrous)N-Acetylmuramyl-tripeptide [cytosol] + H+ [cytosol]
   Genes: TRUNC_100__k141_19657_1
   MetaNetX MNXR95545

12. N-Acetyl-D-glucosamine(anhydrous)N-Acetylmuramyl-tripeptide amidase (AGM3PA)
   N-Acetyl-D-glucosamine(anhydrous)N-Acetylmuramyl-tripeptide + H2O -> L-alanine-D-glutamate-meso-2,6-diaminoheptanedioate + N-Acetyl-D-glucosamine(anhydrous)N-Acetylmuramic acid  (cytosol)
   Genes: TRUNC_100__k141_38696_9 or TRUNC_100__k141_40894_2
   MetaNetX MNXR95543

13. N-Acetyl-D-glucosamine(anhydrous)N-Acetylmuramyl-tripeptide beta -1,4-N-acetylglucosaminidase (AGM3PH)
   N-Acetyl-D-glucosamine(anhydrous)N-Acetylmuramyl-tripeptide + H2O -> N-Acetyl-D-glucosamine + 1,6-anhydrous-N-Acetylmuramyl-tripeptide  (cytosol)
   Genes: TRUNC_100__k141_21793_13 or TRUNC_100__k141_22112_47
   MetaNetX MNXR95544

14. Anhydrous-N-Acetylmuramyl-tripeptide amidase (AM3PA)
   1,6-anhydrous-N-Acetylmuramyl-tripeptide + H2O -> L-alanine-D-glutamate-meso-2,6-diaminoheptanedioate + 1,6-anhydrous-N-Acetylmuramate  (cytosol)
   Genes: TRUNC_100__k141_38696_9 or TRUNC_100__k141_40894_2
   MetaNetX MNXR95792

15. N-Acetyl-D-glucosamine(anhydrous)N-Acetylmuramyl-tetrapeptide amidase (periplasm) (AGM4PApp)
   N-Acetyl-D-glucosamine(anhydrous)N-Acetylmuramyl-tetrapeptide + H2O -> L-alanine-D-glutamate-meso-2,6-diaminoheptanedioate-D-alanine + N-Acetyl-D-glucosamine(anhydrous)N-Acetylmuramic acid  (periplasm)
   Genes: TRUNC_100__k141_21507_54 or TRUNC_100__k141_40894_2
   MetaNetX MNXR95546

16. Tetrapeptide L,D-carboxypeptidase (periplasm) (4PCPpp)
   L-alanine-D-glutamate-meso-2,6-diaminoheptanedioate-D-alanine + H2O -> L-alanine-D-glutamate-meso-2,6-diaminoheptanedioate + D-Alanine  (periplasm)
   Genes: TRUNC_100__k141_3299_19
   MetaNetX MNXR95049

17. Tetrapeptide (LalaDgluMdapDala) transport via ABC system (periplasm) (4PEPTabcpp)
   L-alanine-D-glutamate-meso-2,6-diaminoheptanedioate-D-alanine [periplasm] + ATP [cytosol] + H2O [cytosol] -> L-alanine-D-glutamate-meso-2,6-diaminoheptanedioate-D-alanine [cytosol] + ADP [cytosol] + H+ [cytosol] + Phosphate [cytosol]
   Genes: TRUNC_100__k141_56741_11
   MetaNetX MNXR95050

18. UDP-N-acetylmuramate:L-alanyl-gamma-D-glutamyl-meso-diaminopimelate-D-alanine ligase (UM4PL)
   L-alanine-D-glutamate-meso-2,6-diaminoheptanedioate-D-alanine + ATP + UDP-N-acetylmuramate -> ADP + H+ + Phosphate + UDP-N-acetylmuramoyl-L-alanyl-D-gamma-glutamyl-meso-2,6-diaminopimelate-D-alanine  (cytosol)
   Genes: TRUNC_100__k141_42102_11
   MetaNetX MNXR143441

19. UDP-N-acetylmuramoyl-L-alanyl-D-gamma-glutamyl-meso-2,6-diaminopimelate-D-alanine L,D-carboxypeptidase (UM4PCP)
   H2O + UDP-N-acetylmuramoyl-L-alanyl-D-gamma-glutamyl-meso-2,6-diaminopimelate-D-alanine -> D-Alanine + UDP-N-acetylmuramoyl-L-alanyl-D-gamma-glutamyl-meso-2,6-diaminopimelate  (cytosol)
   MetaNetX MNXR105116

20. N-Acetyl-D-glucosamine(anhydrous)N-Acetylmuramyl-tetrapeptide L,D-carboxypeptidase (periplasmic) (AGM4PCPpp)
   N-Acetyl-D-glucosamine(anhydrous)N-Acetylmuramyl-tetrapeptide + H2O -> D-Alanine + N-Acetyl-D-glucosamine(anhydrous)N-Acetylmuramyl-tripeptide  (periplasm)
   Genes: TRUNC_100__k141_3299_19
   MetaNetX MNXR95547

21. GlcNAc-anhMurNAc tetrapeptide transport in via proton symport (periplasm) (AGM4Pt2pp)
   N-Acetyl-D-glucosamine(anhydrous)N-Acetylmuramyl-tetrapeptide [periplasm] + H+ [periplasm] -> N-Acetyl-D-glucosamine(anhydrous)N-Acetylmuramyl-tetrapeptide [cytosol] + H+ [cytosol]
   Genes: TRUNC_100__k141_19657_1
   MetaNetX MNXR95549

22. N-Acetyl-D-glucosamine(anhydrous)N-Acetylmuramyl-tetrapeptide amidase (AGM4PA)
   N-Acetyl-D-glucosamine(anhydrous)N-Acetylmuramyl-tetrapeptide + H2O -> L-alanine-D-glutamate-meso-2,6-diaminoheptanedioate-D-alanine + N-Acetyl-D-glucosamine(anhydrous)N-Acetylmuramic acid  (cytosol)
   Genes: TRUNC_100__k141_38696_9 or TRUNC_100__k141_40894_2
   MetaNetX MNXR95546

23. N-Acetyl-D-glucosamine(anhydrous)N-Acetylmuramyl-tetrapeptide beta -1,4-N-acetylglucosaminidase (AGM4PH)
   N-Acetyl-D-glucosamine(anhydrous)N-Acetylmuramyl-tetrapeptide + H2O -> N-Acetyl-D-glucosamine + 1,6-anhydrous-N-Acetylmuramyl-tetrapeptide  (cytosol)
   Genes: TRUNC_100__k141_21793_13 or TRUNC_100__k141_22112_47
   MetaNetX MNXR95548

24. Anhydrous-N-Acetylmuramyl-tetrapeptide amidase (AM4PA)
   1,6-anhydrous-N-Acetylmuramyl-tetrapeptide + H2O -> L-alanine-D-glutamate-meso-2,6-diaminoheptanedioate-D-alanine + 1,6-anhydrous-N-Acetylmuramate  (cytosol)
   Genes: TRUNC_100__k141_38696_9 or TRUNC_100__k141_40894_2
   MetaNetX MNXR95793

25. Murein D,D-endopeptidase (murein5px4p) (periplasm) (MDDEP3pp)
   H2O + Two disacharide linked murein units, pentapeptide crosslinked tetrapeptide (A2pm->D-ala) (middle of chain) -> Two linked disacharide pentapeptide and tetrapeptide murein units (uncrosslinked, middle of chain)  (periplasm)
   Genes: TRUNC_100__k141_20443_91 or TRUNC_100__k141_3299_19 or TRUNC_100__k141_50134_93
   MetaNetX MNXR101436

26. Murein D,D-endopeptidase (murein4px4px4p) (periplasm) (MDDEP4pp)
   H2O + Three disacharide linked murein units (tetrapeptide crosslinked tetrapeptide (A2pm->D-ala) & tetrapeptide corsslinked tetrapeptide (A2pm->D-ala)) (middle of chain) -> Three disacharide linked murein units (tetrapeptide crosslinked tetrapeptide (A2pm->D-ala), one uncrosslinked tetrapaptide) (middle of chain)  (periplasm)
   Genes: TRUNC_100__k141_20443_91 or TRUNC_100__k141_3299_19 or TRUNC_100__k141_50134_93
   MetaNetX MNXR143211

27. Murein lytic transglycosylase (murein4px4p4p) (periplasm) (MLTGY4pp)
   Three disacharide linked murein units (tetrapeptide crosslinked tetrapeptide (A2pm->D-ala), one uncrosslinked tetrapaptide) (middle of chain) -> N-Acetyl-D-glucosamine(anhydrous)N-Acetylmuramyl-tetrapeptide + Two disacharide linked murein units, tetrapeptide corsslinked tetrapeptide (A2pm->D-ala) (middle of chain)  (periplasm)
   Genes: TRUNC_100__k141_10972_27 or TRUNC_100__k141_29181_72 or TRUNC_100__k141_33300_23 or TRUNC_100__k141_42102_2 or TRUNC_100__k141_45374_21 or TRUNC_100__k141_50134_12 or TRUNC_100__k141_52675_29
   MetaNetX MNXR143248

28. Murein D,D-endopeptidase (murein4px4p) (periplasm) (MDDEP1pp)
   H2O + Two disacharide linked murein units, tetrapeptide corsslinked tetrapeptide (A2pm->D-ala) (middle of chain) -> Two linked disacharide tetrapeptide murein units (uncrosslinked, middle of chain)  (periplasm)
   Genes: TRUNC_100__k141_20443_91 or TRUNC_100__k141_3299_19 or TRUNC_100__k141_50134_93
   MetaNetX MNXR143210

29. Murein lytic transglycosylase (murein4p4p) (periplasm) (MLTGY1pp)
   Two linked disacharide tetrapeptide murein units (uncrosslinked, middle of chain) -> 2 N-Acetyl-D-glucosamine(anhydrous)N-Acetylmuramyl-tetrapeptide  (periplasm)
   Genes: TRUNC_100__k141_10972_27 or TRUNC_100__k141_29181_72 or TRUNC_100__k141_33300_23 or TRUNC_100__k141_42102_2 or TRUNC_100__k141_45374_21 or TRUNC_100__k141_50134_12 or TRUNC_100__k141_52675_29
   MetaNetX MNXR143245

30. Murein L,D-endopeptidase (murein3px3p) (periplasm) (MLDEP1pp)
   H2O + Two disacharide linked murein units, tripeptide crosslinked tripeptide (A2pm->A2pm) (middle of chain) -> Two linked disacharide tripeptide murein units (uncrosslinked, middle of chain)  (periplasm)
   Genes: TRUNC_100__k141_22184_3 or TRUNC_100__k141_2431_18 or TRUNC_100__k141_29181_63 or TRUNC_100__k141_29181_8 or TRUNC_100__k141_29874_30 or TRUNC_100__k141_33461_21 or TRUNC_100__k141_50134_107
   MetaNetX MNXR143242

31. Murein lytic transglycosylase (murein3p3p) (periplasm) (MLTGY3pp)
   Two linked disacharide tripeptide murein units (uncrosslinked, middle of chain) -> 2 N-Acetyl-D-glucosamine(anhydrous)N-Acetylmuramyl-tripeptide  (periplasm)
   Genes: TRUNC_100__k141_10972_27 or TRUNC_100__k141_29181_72 or TRUNC_100__k141_33300_23 or TRUNC_100__k141_42102_2 or TRUNC_100__k141_45374_21 or TRUNC_100__k141_50134_12 or TRUNC_100__k141_52675_29
   MetaNetX MNXR143247

32. Murein L,D-endopeptidase (murein5px3p) (periplasm) (MLDEP2pp)
   H2O + Two disacharide linked murein units, pentapeptide corsslinked tripeptide (A2pm->A2pm) (middle of chain) -> Two linked disacharide pentapeptide and tripeptide murein units (uncrosslinked, middle of chain)  (periplasm)
   Genes: TRUNC_100__k141_22184_3 or TRUNC_100__k141_2431_18 or TRUNC_100__k141_29181_63 or TRUNC_100__k141_29181_8 or TRUNC_100__k141_29874_30 or TRUNC_100__k141_33461_21 or TRUNC_100__k141_50134_107
   MetaNetX MNXR143243

Genes: TRUNC_100__k141_56741_11, TRUNC_100__k141_3299_19, TRUNC_100__k141_38696_9, TRUNC_100__k141_40894_2, TRUNC_100__k141_21507_54, TRUNC_100__k141_21793_13, TRUNC_100__k141_22112_47, TRUNC_100__k141_19657_1, TRUNC_100__k141_50134_94, TRUNC_100__k141_21507_84, TRUNC_100__k141_23338_43, TRUNC_100__k141_20443_91, TRUNC_100__k141_50134_93, TRUNC_100__k141_22184_3, TRUNC_100__k141_2431_18, TRUNC_100__k141_29181_63, TRUNC_100__k141_29181_8, TRUNC_100__k141_29874_30, TRUNC_100__k141_33461_21, TRUNC_100__k141_50134_107, TRUNC_100__k141_10972_27, TRUNC_100__k141_29181_72, TRUNC_100__k141_33300_23, TRUNC_100__k141_42102_2, TRUNC_100__k141_45374_21, TRUNC_100__k141_50134_12, TRUNC_100__k141_52675_29, TRUNC_100__k141_42102_11